Phenylpropanoid biosynthesis in Proteus mirabilis HI4320
Subsystem of 529507.6 (emmamglass/ProbioticsAndWomensHealth), a genome-scale metabolic model of Proteus mirabilis HI4320. It holds 3 reactions and 3 genes.
The model file names no subsystems; reactions are grouped by the subsystem or pathway that their identifiers have in BiGG, VMH, KEGG or MetaCyc, so a group may be only a fragment of its pathway.
Identifiers like noa:BKM31_32915 are KEGG genes, often of other species, which seem to stand in for this genome's matching genes.

1. Beta-D-Glucosyl-2-Coumarinate Glucohydrolase, EC 3.2.1.21
   beta-D-Glucosyl-2-coumarinate + H2O <=> 2-Coumarinate + beta-D-Glucose  (cytosol)
   Genes: noa:BKM31_32915 or now:GBF35_11770

2. phenylacrylic acid decarboxylase, EC 4.1.1.-
   4-Coumarate + H+ => 4-Vinylphenol + CO2  (cytosol)
   Genes: pmr:PMI1782

3. rxn02415, EC 4.1.1.-
   Caffeate + H+ => 3,4-Dihydroxystyrene + CO2  (cytosol)
   Genes: pmr:PMI1782